Propanoate metabolism - Helicobacter pylori Rif1
KEGG pathway her00640
Organism: Helicobacter pylori Rif1 (Prokaryotes > Bacteria > Campylobacterota > Helicobacter)
Derived from the reference map by orthology, which does not show that the pathway is active here.
Class: Metabolism > Carbohydrate metabolism

Reactions:
  (Z)-But-2-ene-1,2,3-tricarboxylate <=> (2S,3R)-3-Hydroxybutane-1,2,3-tricarboxylate. (2S,3R)-3-Hydroxybutane-1,2,3-tricarboxylate <=> (Z)-But-2-ene-1,2,3-tricarboxylate + H2O (R04425, EC 4.2.1.99). Catalysed by aconitate hydratase 2 / 2-methylisocitrate dehydratase: C695_04005.
  Propanoyl-CoA <=> Propionyladenylate. Propionyladenylate + CoA <=> AMP + Propanoyl-CoA (R00926, EC 6.2.1.1). Catalysed by acetyl-CoA synthetase: C695_05410.
  Propionyladenylate <=> Propanoate. ATP + Propanoate <=> Diphosphate + Propionyladenylate (R01354, EC 6.2.1.1). Catalysed by acetyl-CoA synthetase: C695_05410.
  Propanoyl-CoA => 2-Oxobutanoate. 2 Oxidized ferredoxin + 2-Oxobutanoate + CoA <=> 2 Reduced ferredoxin + Propanoyl-CoA + CO2 + 2 H+ (R01199, EC 1.2.7.1). Catalysed by pyruvate ferredoxin oxidoreductase alpha subunit: porA (C695_05730); pyruvate ferredoxin oxidoreductase beta subunit: C695_05735; pyruvate ferredoxin oxidoreductase delta subunit: porD (C695_05725); pyruvate ferredoxin oxidoreductase gamma subunit: C695_05720.
  Propanoate <=> Propanoyl phosphate. ATP + Propanoate <=> ADP + Propanoyl phosphate (R01353, EC 2.7.2.1). Catalysed by acetate kinase: C695_04645.
  Acetyl-CoA => Malonyl-CoA. ATP + Acetyl-CoA + HCO3- <=> ADP + Orthophosphate + Malonyl-CoA (R00742, EC 6.4.1.2). Catalysed by acetyl-CoA carboxylase, biotin carboxylase subunit: C695_01880; acetyl-CoA carboxylase carboxyl transferase subunit alpha: C695_02875; acetyl-CoA carboxylase carboxyl transferase subunit beta: C695_04895; acetyl-CoA carboxylase biotin carboxyl carrier protein: C695_01885.
